Lipoic acid metabolism in Magnetococcus sp. (strain MC-1)
Subsystem of Path2Models BMID000000140282, a genome-scale metabolic model of Magnetococcus sp. (strain MC-1). It holds 4 reactions and 2 genes.
The model assigns no subsystems; reactions are grouped by the KEGG pathway of their KEGG reaction, so a group may be only a fragment of its pathway. Arrows are two-way because the pipeline did not curate directions.

reaction | equation | compartment | EC | gene rule | PMID
MNXR60506_i: protein N6-(octanoyl)lysine:sulfur sulfurtransferase | 2 5'-deoxyadenosine + 2 L-methionine zwitterion + a [lipoyl-carrier protein] N6-lipoyl-L-lysine <-> 2 S-adenosyl-L-methionine + Protein N6-(octanoyl)lysine + 2 a sulfur acceptor | intracellular | 2.8.1.8 | Mmc1_0527 | -
MNXR48828_i: octanoyl-[acp]:protein N6-octanoyltransferase | apoprotein + octanoyl-[acyl-carrier protein] <-> Protein N6-(octanoyl)lysine + holo-[acyl-carrier protein] | intracellular | 2.3.1.181 | Mmc1_0528 | -
MNXR60508_i: lipoyl-[acp]:protein N6-lipoyltransferase | holo-[acyl-carrier protein] + a [lipoyl-carrier protein] N6-lipoyl-L-lysine <-> Lipoyl-[acp] + apoprotein | intracellular | 2.3.1.181 | Mmc1_0528 | -
MNXR60507_i: octanoyl-[acp]:sulfur sulfurtransferase | 2 5'-deoxyadenosine + 2 L-methionine zwitterion + Lipoyl-[acp] <-> 2 S-adenosyl-L-methionine + 2 a sulfur acceptor + octanoyl-[acyl-carrier protein] | intracellular | 2.8.1.8 | Mmc1_0527 | -